miBC2022_Anaerotardibacter_muris_CLA_AA_M13-draft (thh32/MiMiC2): IMPSYN-HIGH-HCO3
Organism: an organism or community that the file does not name
6 reactions and 4 genes.

reaction | equation | compartment | EC | gene rule | PMID
N6-(1,2-dicarboxyethyl)AMP AMP-lyase (fumarate-forming) | Adenylosuccinate ⇌ AMP + Fumarate | cytosol | 4.3.2.2 | NODE_5_length_169996_cov_67.907809_62000_60678 | -
1-(5'-Phosphoribosyl)-5-amino-4-(N-succinocarboxamide)-imidazole AMP-lyase | SAICAR ⇌ H+ + Fumarate + AICAR | cytosol | 4.3.2.2 | NODE_5_length_169996_cov_67.907809_62000_60678 | -
10-Formyltetrahydrofolate:5'-phosphoribosyl-5-amino-4-imidazolecarboxamide formyltransferase | 10-Formyltetrahydrofolate + AICAR ⇌ Tetrahydrofolate + FAICAR | cytosol | 3.5.4.10 | NODE_3_length_236490_cov_50.923722_58719_60269 | -
IMP 1,2-hydrolase (decyclizing) | H2O + IMP ⇌ FAICAR | cytosol | 2.1.2.3 | NODE_3_length_236490_cov_50.923722_58719_60269 | -
NCAIR synthetase and NCAIR mutase | ATP + H2CO3 + AIR → H+ + ADP + Phosphate + 5'-Phosphoribosyl-4-carboxy-5-aminoimidazole | cytosol | - | NODE_1_length_475860_cov_74.251346_418380_417628 | -
1-(5-Phosphoribosyl)-5-amino-4-carboxyimidazole:L-aspartate ligase (ADP-forming) | ATP + L-Aspartate + 5'-Phosphoribosyl-4-carboxy-5-aminoimidazole → H+ + ADP + Phosphate + SAICAR | cytosol | 6.3.2.6 | NODE_5_length_169996_cov_67.907809_56229_55393 | -

Genes: NODE_5_length_169996_cov_67.907809_62000_60678, NODE_3_length_236490_cov_50.923722_58719_60269, NODE_5_length_169996_cov_67.907809_56229_55393, NODE_1_length_475860_cov_74.251346_418380_417628